beta-Alanine Metabolism (SMP0666114)

Organism: Pseudomonas aeruginosa
Category: Metabolite Pathway / Metabolic
Propagated by homology from SMP0000915

Description
Beta-Alanine metabolism starts as a product of aspartate metabolism. Aspartate is decarboxylated by aspartate 1-decarboxylase, releasing carbon dioxide and beta-alanine. Beta-Alanine is then metabolized through a pantothenate synthease resulting in pantothenic acid. Pantothenic acid then undergoes phosphorylation through an ATP-driven pantothenate kinase, resulting in D-4-phosphopantothenate. Pantothenate, vitamin B5, is a precursor for synthesis of 4'-phosphopantetheine moiety of coenzyme A and acyl carrier protein. Plants and microorganisms can synthesize pantothenate de novo, but animals must obtain it from diet. Enzymes of beta-alanine metabolism are targets for anti-microbial drugs.